One subsystem of bin_086 (David-Lee86/min-com-choc), a genome-scale metabolic model of an organism or community that the file does not name: 5 reactions and 3 genes.

- S-adenosyl-L-methionine + zymosterol => H+ + S-adenosyl-L-homocysteine + fecosterol in the cytosol. S-Adenosyl-L-methionine:zymosterol C-methyltransferase, encoded by (bin_086_contig7_395614_395847_+) or (bin_086_contig7_395862_396818_+).
- fecosterol <=> episterol in the cytosol. C-8 sterol isomerase, no gene assigned.
- episterol + dioxygen + 2 a ferrocytochrome b5 + 2 H+ => ergosta-5,7,24(28)-trien-3β-ol + 2 H2O + 2 a ferricytochrome b5 in the cytosol. C-5 sterol desaturase, no gene assigned.
- ergosta-5,7,24(28)-trien-3β-ol + dioxygen + a reduced [NADPH-hemoprotein reductase] => ergosta-5,7,22,24(28)-tetraen-3β-ol + 2 H2O + an oxidized [NADPH-hemoprotein reductase] in the cytosol. Cytochrome P450 61, no gene assigned.
- ergosta-5,7,22,24(28)-tetraen-3β-ol + NADPH + H+ => ergosterol + NADP+ in the cytosol. ergosterol:NADP+ D24(241)-oxidoreductase, encoded by bin_086_contig4_233101_234450_-.

Subsystem: ergosterol biosynthesis I